One subsystem of HOT1A3_NCBI_EC_numbers_gapfill_model_SEED_model (wosnat/HOT1A3-model), a genome-scale metabolic model of an organism or community that the file does not name: 9 reactions and 6 genes.
The model file names no subsystems; reactions are grouped by the subsystem or pathway that their identifiers have in BiGG, VMH, KEGG or MetaCyc, so a group may be only a fragment of its pathway.

1. 5-methyltetrahydrofolate:NADP+ oxidoreductase, EC 1.5.1.20
   NADP + 5-Methyltetrahydrofolate ⇌ NADPH + H+ + 5-10-Methylenetetrahydrofolate  (cytosol_0)
   Genes: ACZ81_RS17710

2. 5,10-methylenetetrahydrofolate:NADP+ oxidoreductase, EC 1.5.1.5
   NADP + 5-10-Methylenetetrahydrofolate ⇌ NADPH + 5-10-Methenyltetrahydrofolate  (cytosol_0)
   Genes: ACZ81_RS13385

3. 5,10-Methenyltetrahydrofolate 5-hydrolase(decyclizing), EC 3.5.4.9
   H2O + 5-10-Methenyltetrahydrofolate ⇌ H+ + 10-Formyltetrahydrofolate  (cytosol_0)
   Genes: ACZ81_RS13385

4. 10-Formyltetrahydrofolate:L-methionyl-tRNA N-formyltransferase, EC 2.1.2.9
   10-Formyltetrahydrofolate + L-Methionyl-tRNA ⇌ H+ + Tetrahydrofolate + N-Formylmethionyl-tRNA  (cytosol_0)
   Genes: ACZ81_RS00095

5. rxn03005, EC 2.1.2.2
   2 H+ + Tetrahydrofolate + N-Formyl-GAR ⇌ H2O + 5-10-Methenyltetrahydrofolate + GAR  (cytosol_0)
   Genes: ACZ81_RS10825

6. S Aminomethyldihydrolipoylprotein 6S tetrahydrofolate aminomethyltransferase ammonia forming, EC 2.1.2.10
   H2O + 5-10-Methenyltetrahydrofolate ⇌ H+ + 5-Formyltetrahydrofolate  (cytosol_0)
   Genes: ACZ81_RS14470

7. 5-Formyltetrahydrofolate cyclo-ligase (ADP-forming), EC 6.3.3.2
   ATP + 5-Formyltetrahydrofolate → ADP + Phosphate + 5-10-Methenyltetrahydrofolate  (cytosol_0)
   Genes: ACZ81_RS14585

8. 5-methyltetrahydrofolate:NAD+ oxidoreductase, EC 1.5.1.20
   NAD + 5-Methyltetrahydrofolate ⇌ NADH + H+ + 5-10-Methylenetetrahydrofolate  (cytosol_0)
   Genes: ACZ81_RS17710

9. 5,6,7,8-Tetrahydrofolate:NAD+ oxidoreductase, EC 1.5.1.3
   2 H+ + Folate + 2 NADH → Tetrahydrofolate + 2 NAD  (cytosol_0)
   Genes: unknown gene

Genes: ACZ81_RS17710, ACZ81_RS13385, ACZ81_RS14585, ACZ81_RS10825, ACZ81_RS00095, ACZ81_RS14470

Subsystem: One carbon pool by folate